One subsystem of 2702.94 (emmamglass/Gardnerella_Pangenome), a genome-scale metabolic model of Gardnerella vaginalis: 3 reactions and 4 genes.
The model file names no subsystems; reactions are grouped by the subsystem or pathway that their identifiers have in BiGG, VMH, KEGG or MetaCyc, so a group may be only a fragment of its pathway.
The model names genes by KEGG entries, such as gva:HMPREF0424_0440. These are probably homologs, not this organism's own genes.

reaction | equation | compartment | EC | gene rule | PMID
Glutamate Racemase | L-Glutamate <=> D-Glutamate | cytosol | 5.1.1.3 | gva:HMPREF0424_0440 | -
UDP-N-acetylmuramoyl-L-alanine:D-glutamate ligase(ADP-forming) | UDP-N-acetylmuramoyl-L-alanine + ATP + D-Glutamate => UDP-N-acetylmuramoyl-L-alanyl-D-glutamate + ADP + Phosphate + H+ | cytosol | 6.3.2.9 | bks:BBKW_1410 or bcai:K788_0006814 | -
UDP-N-acetylmuramate:L-alanine ligase (ADP-forming) | ATP + L-Alanine + UDP-MurNAc => ADP + Phosphate + H+ + UDP-N-acetylmuramoyl-L-alanine | cytosol | 6.3.2.8 | pdo:PSDT_0639 | -

Genes: gva:HMPREF0424_0440, bks:BBKW_1410, bcai:K788_0006814, pdo:PSDT_0639

Subsystem: D-Glutamine and D-glutamate metabolism